Reactions with no subsystem in Cutibacterium acnes HL087PA3
Subsystem of AGORA2 Cutibacterium acnes HL087PA3, a genome-scale metabolic model of Cutibacterium acnes HL087PA3, version 2.01. It holds 23 reactions and 54 genes.

reaction | equation | compartment | EC | gene rule | PMID
ATPS4: ATP synthase (four protons for one ATP) | ADP [cytosol] + 4 H+ [extracellular space] + phosphate [cytosol] -> ATP [cytosol] + H2O [cytosol] + 3 H+ [cytosol] | several | 3.6.3.14 | unknown gene and HMPREF9581_RS03270 and HMPREF9581_RS03275 and unknown gene and HMPREF9581_RS03260 and unknown gene and HMPREF9581_RS03295 and HMPREF9581_RS03265 and (HMPREF9581_RS03255 or WP_002516827.1) | -
CYO1b: cytochrome-c oxidase (2 protons) | 2 Ferrocytochrome C + 2 H+ + 0.5 O2 -> 2 Ferricytochrome c + H2O | cytosol | 1.9.3.1 | HMPREF9581_RS00700 or HMPREF9581_RS00705 or HMPREF9581_RS00765 | -
CYOO3: cytochrome-c oxidase (H+/e- = 2) | 2 Ferrocytochrome C [cytosol] + 6 H+ [cytosol] + 0.5 O2 [cytosol] -> 2 Ferricytochrome c [cytosol] + H2O [cytosol] + 4 H+ [extracellular space] | several | 1.9.3.1 | HMPREF9581_RS00700 and HMPREF9581_RS00765 and unknown gene and HMPREF9581_RS00705 | -
CYTBD: cytochrome oxidase bd (ubiquinol-8: 2 protons) | 2 H+ [cytosol] + 0.5 O2 [cytosol] + Ubiquinol-8 [cytosol] -> H2O [cytosol] + 2 H+ [extracellular space] + Ubiquinone-8 [cytosol] | several | 1.10.3.14 | 765083.3.580.peg or 765083.3.581_17.peg | -
FE2DH: Fe2 NAD oxidoreductase | 2 Fe2+ + H+ + NAD+ <-> 2 Fe3+ + NADH | cytosol | - | HMPREF9581_RS10575 | -
bio1 | 0.0079397 10-Formyltetrahydrofolate + 0.0079397 2-Demethylmenaquinone 8 + 0.0079397 5-Methyltetrahydrofolate + 0.0079397 acyl carrier protein + 0.0018061 Peptidoglycan polymer (n subunits) + 0.0079397 Adenosylcobalamin + 0.0018061 Anteisoheptadecanoyllipoteichoic acid (n=24), linked, unsubstituted + 0.0018061 Anteisoheptadecanoyllipoteichoic acid (n=24), linked, N-acetyl-D-glucosamine + 0.0018061 Anteisoheptadecanoyllipoteichoic acid (n=24), linked, D-alanine substituted + 0.0018061 Anteisoheptadecanoyllipoteichoic acid (n=24), linked, glucose substituted + 0.26756 L-alanine + 0.0079397 S-Adenosyl-L-methionine + 0.1934 L-arginine + 0.14833 L-asparagine + 0.14833 L-aspartate + 41.2914 ATP + 0.0079397 calcium(2+) + 0.0079397 Chloride + 0.0085871 cardiolipin (tetraoctadecanoyl, n-C18:0) + 0.0085871 cardiolipin (14-methyl-hexadecanoyl, anteiso-C17) + 0.0085871 cardiolipin (15-methyl-hexadecanoyl, iso-C17) + 0.0079397 CoA + 0.0079397 Co2+ + 0.026124 CTP + 0.0079397 Cu2+ + 0.056954 L-cysteine + 0.010721 dATP + 0.016149 dCTP + 0.016149 dGTP + DNA replication + 0.010721 dTTP + 0.0079397 FAD + 0.0079397 Fe2+ + 0.0079397 Fe3+ + 0.261 L-glutamine + 0.261 L-glutamate + 0.40933 Glycine + 0.0018061 glycerol teichoic acid (n=45), linked, unsubstituted + 0.0018061 glycerol teichoic acid (n=45), linked, D-ala substituted + 0.0018061 glycerol teichoic acid (n=45), linked, glucose substituted + 0.0079397 Reduced glutathione + 0.042403 GTP + 41.257 H+ + 0.081948 L-histidine + 0.0018061 Isoheptadecanoyllipoteichoic acid (n=24), linked, unsubstituted + 0.0018061 Isoheptadecanoyllipoteichoic acid (n=24), linked, N-acetyl-D-glucosamine + 0.0018061 Isoheptadecanoyllipoteichoic acid (n=24), linked, D-alanine substituted + 0.0018061 Isoheptadecanoyllipoteichoic acid (n=24), linked, glucose substituted + 0.27043 L-isoleucine + 0.0079397 potassium + 0.34746 L-leucine + 0.3237 L-lysine + 0.1135 L-methionine + 0.0079397 magnesium + 0.0079397 Mn2+ + 0.0079397 Menaquinone 8 + 0.0079397 NAD+ + 0.0079397 NADP+ + 0.0085871 phosphatidylethanolamine (dioctadecanoyl, n-C18:0) + 0.0085871 Phosphatidylethanolamine (14-methyl-hexadecanoyl, anteiso-C17) + 0.0085871 Phosphatidylethanolamine (15-methyl-hexadecanoyl, iso-C17) + 0.0085871 Phosphatidylglycerol (dioctadecanoyl, n-C18:0) + 0.0085871 Phosphatidylglycerol (14-methyl-hexadecanoyl, anteiso-C17) + 0.0085871 Phosphatidylglycerol (15-methyl-hexadecanoyl, iso-C17) + 0.17619 L-phenylalanine + 0.0079397 Protoheme + 0.16103 L-proline + Protein biosynthesis + 0.0079397 Putrescine + 0.0079397 Pyridoxal 5-phosphate + 0.0079397 Ubiquinone-8 + 0.0079397 Riboflavin + RNA transcription + 0.21675 L-serine + 0.0079397 Siroheme + 0.0079397 sulfate + 0.0079397 Spermidine + 0.0018061 Stearoyllipoteichoic acid (n=24), linked, unsubstituted + 0.0018061 Stearoyllipoteichoic acid (n=24), linked, N-acetyl-D-glucosamine + 0.0018061 Stearoyllipoteichoic acid (n=24), linked, D-alanine substituted + 0.0018061 Stearoyllipoteichoic acid (n=24), linked, glucose substituted + 0.0018061 minor teichoic acid (acetylgalactosamine glucose phosphate, n=30) + 0.0079397 5,6,7,8-Tetrahydrofolate + 0.0079397 Thiamine diphosphate + 0.18684 L-threonine + 0.054496 L-tryptophan + 0.11104 L-tyrosine + 0.0018061 Undecaprenyl diphosphate + 0.001806 UDP-D-glucuronate + 0.028225 UTP + 0.30772 L-valine + 0.0079397 Zinc -> 0.0072242 Peptidoglycan polymer (n-1 subunits) + 41.257 ADP + 0.0079397 apoprotein + Produced biomass + 0.0079397 Cobinamide + 0.0079397 5,6-Dimethylbenzimidazole + 45.354 H2O + 41.2491 phosphate + 0.18489 Diphosphate | cytosol | - | - | -
FLVRx: flavin reductase (NAD) | H+ + NADH + Riboflavin -> NAD+ + Reduced riboflavin | cytosol | 1.5.1.36, 1.5.1.41 | HMPREF9581_RS03865 | -
HYD1: hydrogenase (ubiquinone-8: 2 protons) | Hydrogen [cytosol] + 2 H+ [cytosol] + Ubiquinone-8 [cytosol] -> 2 H+ [extracellular space] + Ubiquinol-8 [cytosol] | several | 1.12.99.6 | unknown genes and HMPREF9581_RS08620 and unknown genes | -
NADH5: NADH dehydrogenase (ubiquinone-8 ) | H+ + NADH + Ubiquinone-8 -> NAD+ + Ubiquinol-8 | cytosol | 1.6.5.3 | WP_002516021.1 or WP_002522907.1 or WP_002516075.1 or WP_002524672.1 or HMPREF9581_RS08725 or WP_002516088.1 | -
NADH6: NADH dehydrogenase (ubiquinone-8 & 3.5 protons) | 4.5 H+ [cytosol] + NADH [cytosol] + Ubiquinone-8 [cytosol] -> 3.5 H+ [extracellular space] + NAD+ [cytosol] + Ubiquinol-8 [cytosol] | several | 1.6.5.3 | HMPREF9581_RS04605 and HMPREF9581_RS04540 and HMPREF9581_RS04555 and HMPREF9581_RS04545 and HMPREF9581_RS04570 and HMPREF9581_RS04550 and (HMPREF9581_RS05625 or HMPREF9581_RS04595) and HMPREF9581_RS04560 and HMPREF9581_RS04585 and (HMPREF9581_RS08175 or HMPREF9581_RS04590) and HMPREF9581_RS04575 and HMPREF9581_RS04580 and (HMPREF9581_RS04565 or HMPREF9581_RS05620) and (HMPREF9581_RS04600 or HMPREF9581_RS05630) | -
NO3R1: Nitrate reductase (Ubiquinol-8) | 2 H+ [cytosol] + Nitrate [cytosol] + Ubiquinol-8 [cytosol] -> H2O [cytosol] + 2 H+ [extracellular space] + Nitrite [cytosol] + Ubiquinone-8 [cytosol] | several | 1.7.99.4 | 765083.3.910_3.peg or 765083.3.911_4.peg or 765083.3.912_2.peg or 765083.3.913_1.peg | -
SNG3PQOR: sn-glycerol 3-phosphate:quinone oxidoreductase | Glycerol 3-phosphate + Chinone <-> Dihydroxyacetone phosphate + Hydroquinone | cytosol | - | WP_002516474.1 | -
CYOmq: Cytochrome oxidase, proton pump (Menaquinol) | 4 H+ [cytosol] + Menaquinol 8 [cytosol] + 0.5 O2 [cytosol] -> H2O [cytosol] + 4 H+ [extracellular space] + Menaquinone 8 [cytosol] | several | 1.10.3.12 | 765083.3.2282_7.peg or 765083.3.2293_8.peg or 765083.3.2294_6.peg or 765083.3.2295_5.peg | -
NADH10: NADH dehydrogenase (menaquinone-8 & 0 protons) | H+ + Menaquinone 8 + NADH -> Menaquinol 8 + NAD+ | cytosol | 1.6.5.3 | WP_002516021.1 or WP_002522907.1 or WP_002516075.1 or HMPREF9581_RS08725 or WP_002524672.1 or WP_002516088.1 | -
CYTBD2: cytochrome oxidase bd (menaquinol-8: 2 protons) | 2 H+ [cytosol] + Menaquinol 8 [cytosol] + 0.5 O2 [cytosol] -> H2O [cytosol] + 2 H+ [extracellular space] + Menaquinone 8 [cytosol] | several | 1.10.3.12 | 765083.3.580.peg or 765083.3.581_17.peg | -
DMSOR1: Dimethyl sulfoxide reductase (Menaquinol 8) | Dimethyl sulfoxide + Menaquinol 8 -> Dimethyl sulfide + H2O + Menaquinone 8 | cytosol | 1.8.5.3 | HMPREF9581_RS07070 and unknown gene and HMPREF9581_RS07075 | -
DMSORmq: Dimethyl sulfoxide reductase (Menaquinol) | Dimethyl sulfoxide [extracellular space] + Menaquinol 8 [cytosol] -> Dimethyl sulfide [extracellular space] + H2O [extracellular space] + Menaquinone 8 [cytosol] | several | - | 765083.3.918_18.peg or 765083.3.919_16.peg or 765083.3.920_13.peg or 765083.3.921_13.peg | -
NO3R2: Nitrate reductase (Menaquinol-8) | 2 H+ [cytosol] + Menaquinol 8 [cytosol] + Nitrate [cytosol] -> H2O [cytosol] + 2 H+ [extracellular space] + Menaquinone 8 [cytosol] + Nitrite [cytosol] | several | 1.7.99.4 | 765083.3.910_3.peg or 765083.3.911_4.peg or 765083.3.912_2.peg or 765083.3.913_1.peg | -
TMAOR1: Trimethylamine N-oxide reductase (menaquinol 8) | H+ + Menaquinol 8 + Trimethylamine N-oxide -> H2O + Menaquinone 8 + trimethylamine | cytosol | 1.6.6.9 | HMPREF9581_RS07075 and unknown gene and HMPREF9581_RS07070 | -
DMSOR2: Dimethyl sulfoxide reductase (Demethylmenaquinol 8) | 2-Demethylmenaquinol 8 + Dimethyl sulfoxide -> 2-Demethylmenaquinone 8 + Dimethyl sulfide + H2O | cytosol | 1.8.5.3 | HMPREF9581_RS07075 and HMPREF9581_RS07070 and unknown gene | -
NADH9: NADH dehydrogenase (demethylmenaquinone-8 & 0 protons) | 2-Demethylmenaquinone 8 + H+ + NADH -> 2-Demethylmenaquinol 8 + NAD+ | cytosol | 1.6.5.3 | WP_002524672.1 or HMPREF9581_RS08725 or WP_002516088.1 or WP_002522907.1 or WP_002516075.1 or WP_002516021.1 | -
DMSORdmq: Dimethyl sulfoxide reductase (2-demethylmenaquinone) | 2-Demethylmenaquinol 8 [cytosol] + Dimethyl sulfoxide [extracellular space] -> 2-Demethylmenaquinone 8 [cytosol] + Dimethyl sulfide [extracellular space] + H2O [extracellular space] | several | - | 765083.3.918_18.peg or 765083.3.919_16.peg or 765083.3.920_13.peg or 765083.3.921_13.peg | -
TMAOR2: Trimethylamine N-oxide reductase (demethylmenaquinol 8) | 2-Demethylmenaquinol 8 + H+ + Trimethylamine N-oxide -> 2-Demethylmenaquinone 8 + H2O + trimethylamine | cytosol | 1.6.6.9 | HMPREF9581_RS07070 and unknown gene and HMPREF9581_RS07075 | -

Genes: HMPREF9581_RS03270, HMPREF9581_RS03275, HMPREF9581_RS03260, HMPREF9581_RS03295, HMPREF9581_RS03265, HMPREF9581_RS03255, WP_002516827.1, HMPREF9581_RS00700, HMPREF9581_RS00705, HMPREF9581_RS00765, 765083.3.2282_7.peg, 765083.3.2293_8.peg, 765083.3.2294_6.peg, 765083.3.2295_5.peg, 765083.3.580.peg, 765083.3.581_17.peg, HMPREF9581_RS07070, HMPREF9581_RS07075, 765083.3.918_18.peg, 765083.3.919_16.peg, 765083.3.920_13.peg, 765083.3.921_13.peg, HMPREF9581_RS10575, HMPREF9581_RS03865, HMPREF9581_RS08620, WP_002516021.1, WP_002522907.1, WP_002516075.1, HMPREF9581_RS08725, WP_002524672.1, WP_002516088.1, HMPREF9581_RS04605, HMPREF9581_RS04540, HMPREF9581_RS04555, HMPREF9581_RS04545, HMPREF9581_RS04570, HMPREF9581_RS04550, HMPREF9581_RS05625, HMPREF9581_RS04595, HMPREF9581_RS04560, HMPREF9581_RS04585, HMPREF9581_RS08175, HMPREF9581_RS04590, HMPREF9581_RS04575, HMPREF9581_RS04580, HMPREF9581_RS04565, HMPREF9581_RS05620, HMPREF9581_RS04600, HMPREF9581_RS05630, 765083.3.910_3.peg, 765083.3.911_4.peg, 765083.3.912_2.peg, 765083.3.913_1.peg, WP_002516474.1